# Lysine degradation - Serratia sp. JSRIV001
KEGG pathway serv00310
Organism: Serratia sp. JSRIV001 (Prokaryotes > Bacteria > Enterobacteria > Serratia)
The steps and any description are KEGG's general ones. This genome's genes are matched to them by orthology.
Only part of this genome's gene assignments is listed here.
Class: Metabolism > Amino acid metabolism

[Reactions]
  Crotonoyl-CoA => (S)-3-Hydroxybutanoyl-CoA. (S)-3-Hydroxybutanoyl-CoA <=> Crotonoyl-CoA + H2O (R03026, EC 4.2.1.17). Catalysed by 3-hydroxyacyl-CoA dehydrogenase / enoyl-CoA hydratase / 3-hydroxybutyryl-CoA epimerase: fadJ (KGP17_18705); 3-hydroxyacyl-CoA dehydrogenase / enoyl-CoA hydratase / 3-hydroxybutyryl-CoA epimerase / enoyl-CoA isomerase: fadB (KGP17_01340).
  (S)-3-Hydroxybutanoyl-CoA <=> Acetoacetyl-CoA. (S)-3-Hydroxybutanoyl-CoA + NAD+ <=> Acetoacetyl-CoA + NADH + H+ (R01975, EC 1.1.1.35). Catalysed by 3-hydroxyacyl-CoA dehydrogenase / enoyl-CoA hydratase / 3-hydroxybutyryl-CoA epimerase: fadJ; 3-hydroxyacyl-CoA dehydrogenase / enoyl-CoA hydratase / 3-hydroxybutyryl-CoA epimerase / enoyl-CoA isomerase: fadB.
  [Dihydrolipoyllysine-residue succinyltransferase] S-glutaryldihydrolipoyllysine => Glutaryl-CoA. Glutaryl-CoA + Enzyme N6-(dihydrolipoyl)lysine <=> CoA + [Dihydrolipoyllysine-residue succinyltransferase] S-glutaryldihydrolipoyllysine (R02571, EC 2.3.1.61). Catalysed by 2-oxoglutarate dehydrogenase E2 component (dihydrolipoamide succinyltransferase): odhB (KGP17_07545).
  5-Aminopentanal => 5-Aminopentanoate. 5-Aminopentanal + NAD+ + H2O <=> 5-Aminopentanoate + NADH + H+ (R12215, EC 1.2.1.19). Catalysed by aminobutyraldehyde dehydrogenase: patD (KGP17_20120).
